Aminobenzoate degradation in an organism or community that the file does not name
Subsystem of S42_minglc_871_04-11-2021 (andreas-wagner-uzh/community-assembly-2022), a genome-scale metabolic model of an organism or community that the file does not name. It holds 11 reactions.
The model file names no subsystems; reactions are grouped by the subsystem or pathway that their identifiers have in BiGG, VMH, KEGG or MetaCyc, so a group may be only a fragment of its pathway.

reaction | equation | compartment | EC | gene rule | PMID
Anthranilate,NADH:oxygen oxidoreductase (1,2-hydroxylating, | NADH + O2 + H+ + anth -> NAD + CO2 + NH3 + Catechol | cytosol | - | - | -
Anthranilate:CoA ligase (AMP-forming) | ATP + CoA + anth -> PPi + AMP + Anthranilyl-CoA | cytosol | - | - | -
Anthranilate,NADPH:oxygen oxidoreductase (1,2-hydroxylating, | NADPH + O2 + H+ + anth -> NADP + CO2 + NH3 + Catechol | cytosol | - | - | -
vanillin:NAD oxidoreductase | NADH + H+ + Vanillate -> H2O + NAD + Vanillin | cytosol | - | - | -
phenol,NADPH:oxogen oxidoreductase (2-hydroxylating) | NADPH + O2 + H+ + Phenol -> H2O + NADP + Catechol | cytosol | - | - | -
mandelate racemase | (R)-Mandelate -> (S)-Mandelate | cytosol | - | - | -
(S)-2-Hydroxy-2-phenylacetate,tetrahydrobiopterin:oxygen | O2 + Tetrahydrobiopterin + (S)-Mandelate <-> H2O + Dihydrobiopterin + (S)-4-Hydroxymandelate | cytosol | - | - | -
(S)-2-Hydroxy-2-(4-hydroxyphenyl)acetate:oxygen 1-oxidoreductase | O2 + (S)-4-Hydroxymandelate <-> CO2 + H2O2 + p-Hydroxybenzaldehyde | cytosol | - | - | -
NADPH:p-benzoquinone oxidoreductase | NADPH + H+ + Chinone -> NADP + Quinol | cytosol | - | - | -
rxn04668 | Hydroxyquinol <-> 2 H+ + Hydroxybenzoquinone | cytosol | - | - | -
rxn07514 | O2 + 2 H+ + Aniline -> NH3 + Catechol | cytosol | - | - | -